Transport, mitochondrial in Mus musculus (part 1 of 2)
Subsystem of iMiceBrain_APOE_annotated_FINAL (BaloniLab/iMiceBrain), a genome-scale metabolic model of Mus musculus. It holds 363 reactions and 53 genes.

1. Cholesterol intracellular transport
   Cholesterol [lysosome] ⇌ Cholesterol [mitochondrion]
   Genes: Stard3

2. Cholesterol intracellular transport
   Cholesterol [endoplasmic Reticulum] ⇌ Cholesterol [mitochondrion]

3. Cholesterol intracellular transport
   Cholesterol [cytoplasm] ⇌ Cholesterol [mitochondrion]

4. HMR 7758
   H+ [cytoplasm] + Choloyl Coenzyme A [cytoplasm] ⇌ H+ [mitochondrion] + Choloyl Coenzyme A [mitochondrion]
   Genes: Dbi

5. Equilibrative nucleoside transporter, mitochondrial
   Adenosine [cytoplasm] ⇌ Adenosine [mitochondrion]
   Genes: Slc29a1

6. Pregnenolone intracellular transport
   Pregnenolone [cytoplasm] ⇌ Pregnenolone [mitochondrion]

7. Carnitine O-Acetyltransferase
   CoA + Docosanoylcarnitine ⇌ L-Carnitine + Docosanoyl Coenzyme A  (mitochondrion)
   Genes: Crat or Cpt2

8. HMR 2673
   L-Carnitine [mitochondrion] + 6Z,9Z-Octadecadienoylcarnitine [cytoplasm] ⇌ L-Carnitine [cytoplasm] + 6Z,9Z-Octadecadienoylcarnitine [mitochondrion]
   Genes: Slc22a19 or Slc22a30 or Slc22a26 or Slc22a28 or Slc22a27 or Slc22a29 or Slc22a1 or Slc25a20 or Slc25a29 or Slc22a4

9. HMR 2700
   L-Carnitine [cytoplasm] + Heneicosanoylcarnitine [mitochondrion] ⇌ L-Carnitine [mitochondrion] + Heneicosanoylcarnitine [cytoplasm]
   Genes: Slc22a19 or Slc22a30 or Slc22a26 or Slc22a28 or Slc22a27 or Slc22a29 or Slc22a1 or Slc25a20 or Slc25a29 or Slc22a4

10. HMR 2757
   L-Carnitine [cytoplasm] + C20:4 Carnitine [mitochondrion] ⇌ L-Carnitine [mitochondrion] + C20:4 Carnitine [cytoplasm]
   Genes: Slc22a19 or Slc22a30 or Slc22a26 or Slc22a28 or Slc22a27 or Slc22a29 or Slc22a1 or Slc25a20 or Slc25a29 or Slc22a4

11. HMR 2621
   L-Carnitine [cytoplasm] + Tetradecenoylcarnitine(9) [mitochondrion] ⇌ L-Carnitine [mitochondrion] + Tetradecenoylcarnitine(9) [cytoplasm]
   Genes: Slc22a19 or Slc22a30 or Slc22a26 or Slc22a28 or Slc22a27 or Slc22a29 or Slc22a1 or Slc25a20 or Slc25a29 or Slc22a4

12. Carnitine O-Acetyltransferase
   L-Carnitine + 5Z-Tetradecenoyl Coenzyme A ⇌ CoA + Tetradecenoylcarnitine(9)  (mitochondrion)
   Genes: Crat or Cpt2

13. Carnitine O-Acetyltransferase
   L-Carnitine + 9Z-Eicosenoyl Coenzyme A ⇌ CoA + Eicosenoylcarnitine(11)  (mitochondrion)
   Genes: Crat or Cpt2

14. HMR 2688
   L-Carnitine [cytoplasm] + Eicosenoylcarnitine(11) [mitochondrion] ⇌ L-Carnitine [mitochondrion] + Eicosenoylcarnitine(11) [cytoplasm]
   Genes: Slc22a19 or Slc22a30 or Slc22a26 or Slc22a28 or Slc22a27 or Slc22a29 or Slc22a1 or Slc25a20 or Slc25a29 or Slc22a4

15. Carnitine O-Acetyltransferase
   L-Carnitine + 13Z,16Z-Docosadienoyl Coenzyme A ⇌ H+ + CoA + 13Z,16Z-Docosadienoylcarnitine  (mitochondrion)
   Genes: Crat or Cpt2

16. HMR 2772
   L-Carnitine [mitochondrion] + 13Z,16Z-Docosadienoylcarnitine [cytoplasm] ⇌ L-Carnitine [cytoplasm] + 13Z,16Z-Docosadienoylcarnitine [mitochondrion]
   Genes: Slc22a19 or Slc22a30 or Slc22a26 or Slc22a28 or Slc22a27 or Slc22a29 or Slc22a1 or Slc25a20 or Slc25a29 or Slc22a4

17. HMR 2634
   L-Carnitine [cytoplasm] + Trans-Hexadec-2-Enoyl Carnitine [mitochondrion] ⇌ L-Carnitine [mitochondrion] + Trans-Hexadec-2-Enoyl Carnitine [cytoplasm]
   Genes: Slc22a19 or Slc22a30 or Slc22a26 or Slc22a28 or Slc22a27 or Slc22a29 or Slc22a1 or Slc25a20 or Slc25a29 or Slc22a4

18. Carnitine O-Acetyltransferase
   L-Carnitine + 13Z-Octadecenoyl Coenzyme A ⇌ CoA + L-Oleoylcarnitine  (mitochondrion)
   Genes: Crat or Cpt2

19. (9Z)-octadecenoyl-l-carnitine:carnitine antiport (Cytosol to mitochondira)
   L-Carnitine [mitochondrion] + L-Oleoylcarnitine [cytoplasm] ⇌ L-Carnitine [cytoplasm] + L-Oleoylcarnitine [mitochondrion]
   Genes: Slc25a20

20. HMR 2712
   L-Carnitine [cytoplasm] + Octadecatrienoylcarnitine [mitochondrion] ⇌ L-Carnitine [mitochondrion] + Octadecatrienoylcarnitine [cytoplasm]
   Genes: Slc22a19 or Slc22a30 or Slc22a26 or Slc22a28 or Slc22a27 or Slc22a29 or Slc22a1 or Slc25a20 or Slc25a29 or Slc22a4

21. Carnitine O-Acetyltransferase
   L-Carnitine + 9E-Octadecenoic Acid ⇌ CoA + Elaidic carnitine  (mitochondrion)
   Genes: Crat or Cpt2

22. HMR 2667
   L-Carnitine [mitochondrion] + Elaidic carnitine [cytoplasm] ⇌ L-Carnitine [cytoplasm] + Elaidic carnitine [mitochondrion]
   Genes: Slc22a19 or Slc22a30 or Slc22a26 or Slc22a28 or Slc22a27 or Slc22a29 or Slc22a1 or Slc25a20 or Slc25a29 or Slc22a4

23. HMR 2775
   L-Carnitine [mitochondrion] + 10Z,13Z,16Z-Docosatrienoylcarnitine [cytoplasm] ⇌ L-Carnitine [cytoplasm] + 10Z,13Z,16Z-Docosatrienoylcarnitine [mitochondrion]
   Genes: Slc22a19 or Slc22a30 or Slc22a26 or Slc22a28 or Slc22a27 or Slc22a29 or Slc22a1 or Slc25a20 or Slc25a29 or Slc22a4

24. Carnitine O-Acetyltransferase
   L-Carnitine + 10Z,13Z,16Z-Docosatrienoyl Coenzyme A ⇌ CoA + 10Z,13Z,16Z-Docosatrienoylcarnitine  (mitochondrion)
   Genes: Crat or Cpt2

25. HMR 2731
   L-Carnitine [cytoplasm] + Docosahexaenoylcarnitine [mitochondrion] ⇌ L-Carnitine [mitochondrion] + Docosahexaenoylcarnitine [cytoplasm]
   Genes: Slc22a19 or Slc22a30 or Slc22a26 or Slc22a28 or Slc22a27 or Slc22a29 or Slc22a1 or Slc25a20 or Slc25a29 or Slc22a4

26. Carnitine transferase
   CoA + Octadecenoylcarnitine(7) ⇌ L-Carnitine + 11Z-Octadecenoyl Coenzyme A  (mitochondrion)
   Genes: Crat or Cpt2

27. HMR 2764
   L-Carnitine [mitochondrion] + 4Z,7Z,10Z,13Z,16Z-Docosapentaenoylcarnitine [cytoplasm] ⇌ L-Carnitine [cytoplasm] + 4Z,7Z,10Z,13Z,16Z-Docosapentaenoylcarnitine [mitochondrion]
   Genes: Slc22a19 or Slc22a30 or Slc22a26 or Slc22a28 or Slc22a27 or Slc22a29 or Slc22a1 or Slc25a20 or Slc25a29 or Slc22a4

28. Mitochondrial Carrier (Mc) Tcdb:2.A.29.8.3
   L-Carnitine [mitochondrion] + O-Propanoylcarnitine [cytoplasm] ⇌ L-Carnitine [cytoplasm] + O-Propanoylcarnitine [mitochondrion]
   Genes: Slc25a20

29. HMR 2603
   L-Carnitine [cytoplasm] + Dodecanoylcarnitine [mitochondrion] ⇌ L-Carnitine [mitochondrion] + Dodecanoylcarnitine [cytoplasm]
   Genes: Slc22a19 or Slc22a30 or Slc22a26 or Slc22a28 or Slc22a27 or Slc22a29 or Slc22a1 or Slc25a20 or Slc25a29 or Slc22a4

30. HMR 2670
   L-Carnitine [cytoplasm] + Octadecenoylcarnitine(11) [mitochondrion] ⇌ L-Carnitine [mitochondrion] + Octadecenoylcarnitine(11) [cytoplasm]
   Genes: Slc22a19 or Slc22a30 or Slc22a26 or Slc22a28 or Slc22a27 or Slc22a29 or Slc22a1 or Slc25a20 or Slc25a29 or Slc22a4

31. HMR 2609
   L-Carnitine [cytoplasm] + Tetradecanoylcarnitine [mitochondrion] ⇌ L-Carnitine [mitochondrion] + Tetradecanoylcarnitine [cytoplasm]
   Genes: Slc22a19 or Slc22a30 or Slc22a26 or Slc22a28 or Slc22a27 or Slc22a29 or Slc22a1 or Slc25a20 or Slc25a29 or Slc22a4

32. Carnitine O-Acetyltransferase
   L-Carnitine + 11Z-Eicosenoyl Coenzyme A ⇌ CoA + Eicosenoylcarnitine(9)  (mitochondrion)
   Genes: Crat or Cpt2

33. HMR 2685
   L-Carnitine [cytoplasm] + Eicosenoylcarnitine(9) [mitochondrion] ⇌ L-Carnitine [mitochondrion] + Eicosenoylcarnitine(9) [cytoplasm]
   Genes: Slc22a19 or Slc22a30 or Slc22a26 or Slc22a28 or Slc22a27 or Slc22a29 or Slc22a1 or Slc25a20 or Slc25a29 or Slc22a4

34. Carnitine O-Acetyltransferase
   CoA + Tetradecanoylcarnitine ⇌ L-Carnitine + Myristoyl Coenzyme A  (mitochondrion)
   Genes: Crat or Cpt2

35. L carnitine transport out of mitochondria via diffusion
   L-Carnitine [mitochondrion] ⇌ L-Carnitine [cytoplasm]
   Genes: Slc25a20

36. Mitochondrial Carrier (Mc) Tcdb:2.A.29.8.3
   L-Carnitine [mitochondrion] + Butyryl Carnitine [cytoplasm] ⇌ L-Carnitine [cytoplasm] + Butyryl Carnitine [mitochondrion]
   Genes: Slc25a20

37. Transport of bytyrylcarnitine into mitochondrial matrix
   Butyryl Carnitine [cytoplasm] ⇌ Butyryl Carnitine [mitochondrion]
   Genes: Slc25a20

38. Tetradecanoyl-l-carnitine:carnitine antiport (Cytosol to mitochondira)
   L-Carnitine [mitochondrion] + Tetradecenoylcarnitine(5) [cytoplasm] ⇌ L-Carnitine [cytoplasm] + Tetradecenoylcarnitine(5) [mitochondrion]
   Genes: Slc22a19 or Slc22a30 or Slc22a26 or Slc22a28 or Slc22a27 or Slc22a29 or Slc22a1 or Slc25a20 or Slc25a29 or Slc22a4

39. HMR 2691
   L-Carnitine [mitochondrion] + 8Z,11Z-Eicosadienoylcarnitine [cytoplasm] ⇌ L-Carnitine [cytoplasm] + 8Z,11Z-Eicosadienoylcarnitine [mitochondrion]
   Genes: Slc22a19 or Slc22a30 or Slc22a26 or Slc22a28 or Slc22a27 or Slc22a29 or Slc22a1 or Slc25a20 or Slc25a29 or Slc22a4

40. Carnitine O-Acetyltransferase
   L-Carnitine + 8Z,11Z-Eicosadienoyl Coenzyme A ⇌ CoA + 8Z,11Z-Eicosadienoylcarnitine  (mitochondrion)
   Genes: Crat or Cpt2

41. (9Z,12Z)-octadecadienoyl-l-carnitine:carnitine antiport (Cytosol to mitochondira)
   L-Carnitine [mitochondrion] + Linoleyl Carnitine [cytoplasm] ⇌ L-Carnitine [cytoplasm] + Linoleyl Carnitine [mitochondrion]
   Genes: Slc22a19 or Slc22a30 or Slc22a26 or Slc22a28 or Slc22a27 or Slc22a29 or Slc22a1 or Slc25a20 or Slc25a29 or Slc22a4

42. Mitochondrial Carrier (Mc) Tcdb:2.A.29.8.3
   L-Carnitine [mitochondrion] + Octanoyl Carnitine [cytoplasm] ⇌ L-Carnitine [cytoplasm] + Octanoyl Carnitine [mitochondrion]
   Genes: Slc25a20

43. HMR 2682
   L-Carnitine [cytoplasm] + Eicosenoylcarnitine(7) [mitochondrion] ⇌ L-Carnitine [mitochondrion] + Eicosenoylcarnitine(7) [cytoplasm]
   Genes: Slc22a19 or Slc22a30 or Slc22a26 or Slc22a28 or Slc22a27 or Slc22a29 or Slc22a1 or Slc25a20 or Slc25a29 or Slc22a4

44. Carnitine O-Acetyltransferase
   L-Carnitine + 13Z-Eicosenoyl Coenzyme A ⇌ CoA + Eicosenoylcarnitine(7)  (mitochondrion)
   Genes: Crat or Cpt2

45. Carnitine O-Acetyltransferase
   L-Carnitine + 10Z,13Z,16Z,19Z-Docosatetraenoyl Coenzyme A ⇌ CoA + 10Z,13Z,16Z,19Z-Docosatetraenoylcarnitine  (mitochondrion)
   Genes: Crat or Cpt2

46. HMR 2740
   L-Carnitine [mitochondrion] + 10Z,13Z,16Z,19Z-Docosatetraenoylcarnitine [cytoplasm] ⇌ L-Carnitine [cytoplasm] + 10Z,13Z,16Z,19Z-Docosatetraenoylcarnitine [mitochondrion]
   Genes: Slc22a19 or Slc22a30 or Slc22a26 or Slc22a28 or Slc22a27 or Slc22a29 or Slc22a1 or Slc25a20 or Slc25a29 or Slc22a4

47. HMR 2679
   L-Carnitine [cytoplasm] + Eicosanoylcarnitine [mitochondrion] ⇌ L-Carnitine [mitochondrion] + Eicosanoylcarnitine [cytoplasm]
   Genes: Slc22a19 or Slc22a30 or Slc22a26 or Slc22a28 or Slc22a27 or Slc22a29 or Slc22a1 or Slc25a20 or Slc25a29 or Slc22a4

48. Carnitine O-Acetyltransferase
   L-Carnitine + 11Z,14Z,17Z-Eicosatrienoyl Coenzyme A ⇌ CoA + 11Z,14Z,17Z-Eicosatrienoylcarnitine  (mitochondrion)
   Genes: Crat or Cpt2

49. HMR 2734
   L-Carnitine [mitochondrion] + 11Z,14Z,17Z-Eicosatrienoylcarnitine [cytoplasm] ⇌ L-Carnitine [cytoplasm] + 11Z,14Z,17Z-Eicosatrienoylcarnitine [mitochondrion]
   Genes: Slc22a19 or Slc22a30 or Slc22a26 or Slc22a28 or Slc22a27 or Slc22a29 or Slc22a1 or Slc25a20 or Slc25a29 or Slc22a4

50. Octadecanoyl-l-carnitine:carnitine antiport (Cytosol to mitochondira)
   L-Carnitine [mitochondrion] + O-Octadecanoyl-R-Carnitine [cytoplasm] ⇌ L-Carnitine [cytoplasm] + O-Octadecanoyl-R-Carnitine [mitochondrion]
   Genes: Slc22a19 or Slc22a30 or Slc22a26 or Slc22a28 or Slc22a27 or Slc22a29 or Slc22a1 or Slc25a20 or Slc25a29 or Slc22a4

51. HMR 2644
   L-Carnitine [cytoplasm] + Heptadecanoylcarnitine [mitochondrion] ⇌ L-Carnitine [mitochondrion] + Heptadecanoylcarnitine [cytoplasm]
   Genes: Slc22a19 or Slc22a30 or Slc22a26 or Slc22a28 or Slc22a27 or Slc22a29 or Slc22a1 or Slc25a20 or Slc25a29 or Slc22a4

52. Carnitine O-Acetyltransferase
   L-Carnitine + 5Z,8Z,11Z-Eicosatrienoyl Coenzyme A ⇌ CoA + 5Z,8Z,11Z-Eicosatrienoylcarnitine  (mitochondrion)
   Genes: Crat or Cpt2

53. HMR 2695
   L-Carnitine [mitochondrion] + 5Z,8Z,11Z-Eicosatrienoylcarnitine [cytoplasm] ⇌ L-Carnitine [cytoplasm] + 5Z,8Z,11Z-Eicosatrienoylcarnitine [mitochondrion]
   Genes: Slc22a19 or Slc22a30 or Slc22a26 or Slc22a28 or Slc22a27 or Slc22a29 or Slc22a1 or Slc25a20 or Slc25a29 or Slc22a4

54. HMR 2718
   L-Carnitine [mitochondrion] + 8Z,11Z,14Z,17Z-Eicosatetraenoylcarnitine [cytoplasm] ⇌ L-Carnitine [cytoplasm] + 8Z,11Z,14Z,17Z-Eicosatetraenoylcarnitine [mitochondrion]
   Genes: Slc22a19 or Slc22a30 or Slc22a26 or Slc22a28 or Slc22a27 or Slc22a29 or Slc22a1 or Slc25a20 or Slc25a29 or Slc22a4

55. HMR 2737
   L-Carnitine [mitochondrion] + 13Z,16Z,19Z-Docosatrienoylcarnitine [cytoplasm] ⇌ L-Carnitine [cytoplasm] + 13Z,16Z,19Z-Docosatrienoylcarnitine [mitochondrion]
   Genes: Slc22a19 or Slc22a30 or Slc22a26 or Slc22a28 or Slc22a27 or Slc22a29 or Slc22a1 or Slc25a20 or Slc25a29 or Slc22a4

56. Carnitine O-Acetyltransferase
   L-Carnitine + 13Z,16Z,19Z-Docosatrienoyl Coenzyme A ⇌ CoA + 13Z,16Z,19Z-Docosatrienoylcarnitine  (mitochondrion)
   Genes: Crat or Cpt2

57. Hexadecanoyl-l-carnitine:carnitine antiport (Cytosol to mitochondira)
   L-Palmitoylcarnitine [cytoplasm] + L-Carnitine [mitochondrion] ⇌ L-Palmitoylcarnitine [mitochondrion] + L-Carnitine [cytoplasm]
   Genes: Slc25a20

58. HMR 2661
   L-Carnitine [cytoplasm] + Octadecenoylcarnitine(7) [mitochondrion] ⇌ L-Carnitine [mitochondrion] + Octadecenoylcarnitine(7) [cytoplasm]
   Genes: Slc22a19 or Slc22a30 or Slc22a26 or Slc22a28 or Slc22a27 or Slc22a29 or Slc22a1 or Slc25a20 or Slc25a29 or Slc22a4

59. Carnitine O-Acetyltransferase
   CoA + Octadecatrienoylcarnitine ⇌ L-Carnitine + Alpha-Linolenoyl Coenzyme A  (mitochondrion)
   Genes: Crat or Cpt2

60. Carnitine O-Acetyltransferase
   L-Carnitine + 7Z-Octadecenoyl Coenzyme A ⇌ CoA + Octadecenoylcarnitine(11)  (mitochondrion)
   Genes: Crat or Cpt2

61. Carnitine O-Acetyltransferase
   CoA + Dodecanoylcarnitine ⇌ Lauroyl Coenzyme A + L-Carnitine  (mitochondrion)
   Genes: Crat or Cpt2

62. HMR 2753
   L-Carnitine [cytoplasm] + 8Z,11Z,14Z-Eicosatrienoylcarnitine [mitochondrion] ⇌ L-Carnitine [mitochondrion] + 8Z,11Z,14Z-Eicosatrienoylcarnitine [cytoplasm]
   Genes: Slc22a19 or Slc22a30 or Slc22a26 or Slc22a28 or Slc22a27 or Slc22a29 or Slc22a1 or Slc25a20 or Slc25a29 or Slc22a4

63. HMR 2769
   L-Carnitine [cytoplasm] + 11Z,14Z-Eicosadienoylcarnitine [mitochondrion] ⇌ L-Carnitine [mitochondrion] + 11Z,14Z-Eicosadienoylcarnitine [cytoplasm]
   Genes: Slc22a19 or Slc22a30 or Slc22a26 or Slc22a28 or Slc22a27 or Slc22a29 or Slc22a1 or Slc25a20 or Slc25a29 or Slc22a4

64. Carnitine O-Acetyltransferase
   L-Carnitine + 11Z-Docosenoyl Coenzyme A ⇌ CoA + Docosenoylcarnitine(11)  (mitochondrion)
   Genes: Crat or Cpt2

65. HMR 2709
   L-Carnitine [cytoplasm] + Docosenoylcarnitine(11) [mitochondrion] ⇌ L-Carnitine [mitochondrion] + Docosenoylcarnitine(11) [cytoplasm]
   Genes: Slc22a19 or Slc22a30 or Slc22a26 or Slc22a28 or Slc22a27 or Slc22a29 or Slc22a1 or Slc25a20 or Slc25a29 or Slc22a4

66. HMR 2760
   L-Carnitine [cytoplasm] + Ocosatetraenoylcarnitine [mitochondrion] ⇌ L-Carnitine [mitochondrion] + Ocosatetraenoylcarnitine [cytoplasm]
   Genes: Slc22a19 or Slc22a30 or Slc22a26 or Slc22a28 or Slc22a27 or Slc22a29 or Slc22a1 or Slc25a20 or Slc25a29 or Slc22a4

67. HMR 2706
   L-Carnitine [cytoplasm] + Docosenoylcarnitine [mitochondrion] ⇌ L-Carnitine [mitochondrion] + Docosenoylcarnitine [cytoplasm]
   Genes: Slc22a19 or Slc22a30 or Slc22a26 or Slc22a28 or Slc22a27 or Slc22a29 or Slc22a1 or Slc25a20 or Slc25a29 or Slc22a4

68. Carnitine O-Acetyltransferase
   L-Carnitine + Docosenoyl Coenzyme A ⇌ CoA + Docosenoylcarnitine  (mitochondrion)
   Genes: Crat or Cpt2

69. Carnithine acetylcarnithine carrier  mitochondrial
   L-Carnitine [mitochondrion] + O-Acetylcarnitine [cytoplasm] ⇌ L-Carnitine [cytoplasm] + O-Acetylcarnitine [mitochondrion]
   Genes: Slc25a20

70. O acetylcarnintine transport into mitochondria via diffusion
   O-Acetylcarnitine [cytoplasm] ⇌ O-Acetylcarnitine [mitochondrion]
   Genes: Slc25a20

71. (6Z,9Z,12Z)-octadecatrienoyl-l-carnitine:carnitine antiport (Cytosol to mitochondira)
   L-Carnitine [mitochondrion] + Gamma-Linolenoylcarnitine [cytoplasm] ⇌ L-Carnitine [cytoplasm] + Gamma-Linolenoylcarnitine [mitochondrion]
   Genes: Slc22a19 or Slc22a30 or Slc22a26 or Slc22a28 or Slc22a27 or Slc22a29 or Slc22a1 or Slc25a20 or Slc25a29 or Slc22a4

72. Facilitated diffusion
   L-Carnitine [cytoplasm] + C20:4 Carnitine [peroxisome] → C20:4 Carnitine [cytoplasm] + L-Carnitine [peroxisome]

73. HMR 2624
   L-Carnitine [cytoplasm] + Pentadecanoylcarnitine [mitochondrion] ⇌ L-Carnitine [mitochondrion] + Pentadecanoylcarnitine [cytoplasm]
   Genes: Slc22a19 or Slc22a30 or Slc22a26 or Slc22a28 or Slc22a27 or Slc22a29 or Slc22a1 or Slc25a20 or Slc25a29 or Slc22a4

74. Carnitine O-Acetyltransferase
   2 H+ + L-Carnitine + 9E-Tetradecenoyl Coenzyme A ⇌ CoA + Tetradecenoylcarnitine(5)  (mitochondrion)
   Genes: Crat or Cpt2

75. Carnitine O-Acetyltransferase
   L-Carnitine + (11Z,14Z)-Icosadienoyl Coenzyme A ⇌ CoA + 11Z,14Z-Eicosadienoylcarnitine  (mitochondrion)
   Genes: Crat or Cpt2

76. Carnitine O-Acetyltransferase
   L-Carnitine + 7Z-Hexadecenoyl Coenzyme A ⇌ CoA + Trans-Hexadec-2-Enoyl Carnitine  (mitochondrion)
   Genes: Crat or Cpt2

77. HMR 2715
   L-Carnitine [mitochondrion] + 6Z,9Z,12Z,15Z-Octadecatetraenoylcarnitine [cytoplasm] ⇌ L-Carnitine [cytoplasm] + 6Z,9Z,12Z,15Z-Octadecatetraenoylcarnitine [mitochondrion]
   Genes: Slc22a19 or Slc22a30 or Slc22a26 or Slc22a28 or Slc22a27 or Slc22a29 or Slc22a1 or Slc25a20 or Slc25a29 or Slc22a4

78. HMR 2703
   L-Carnitine [cytoplasm] + Docosanoylcarnitine [mitochondrion] ⇌ L-Carnitine [mitochondrion] + Docosanoylcarnitine [cytoplasm]
   Genes: Slc22a19 or Slc22a30 or Slc22a26 or Slc22a28 or Slc22a27 or Slc22a29 or Slc22a1 or Slc25a20 or Slc25a29 or Slc22a4

79. Carnitine O-Acetyltransferase
   CoA + Nonadecanoylcarnitine ⇌ L-Carnitine + Nonadecanoyl Coenzyme A  (mitochondrion)
   Genes: Crat or Cpt2

80. HMR 2727
   L-Carnitine [mitochondrion] + 7Z,10Z,13Z,16Z,19Z-Docosapentaenoylcarnitine [cytoplasm] ⇌ L-Carnitine [cytoplasm] + 7Z,10Z,13Z,16Z,19Z-Docosapentaenoylcarnitine [mitochondrion]
   Genes: Slc22a19 or Slc22a30 or Slc22a26 or Slc22a28 or Slc22a27 or Slc22a29 or Slc22a1 or Slc25a20 or Slc25a29 or Slc22a4

81. HMR 2676
   L-Carnitine [cytoplasm] + Nonadecanoylcarnitine [mitochondrion] ⇌ L-Carnitine [mitochondrion] + Nonadecanoylcarnitine [cytoplasm]
   Genes: Slc22a19 or Slc22a30 or Slc22a26 or Slc22a28 or Slc22a27 or Slc22a29 or Slc22a1 or Slc25a20 or Slc25a29 or Slc22a4

82. Transport of Hexadecenoate (N-C16:1) via Carnitine Antiport, Mitochondrial
   L-Carnitine [mitochondrion] + Hexadecenoate (N-C16:1) [cytoplasm] ⇌ L-Carnitine [cytoplasm] + Hexadecenoate (N-C16:1) [mitochondrion]

83. HMR 2722
   L-Carnitine [mitochondrion] + 5Z,8Z,11Z,14Z,17Z-Eicosapentaenoylcarnitine [cytoplasm] ⇌ L-Carnitine [cytoplasm] + 5Z,8Z,11Z,14Z,17Z-Eicosapentaenoylcarnitine [mitochondrion]
   Genes: Slc22a19 or Slc22a30 or Slc22a26 or Slc22a28 or Slc22a27 or Slc22a29 or Slc22a1 or Slc25a20 or Slc25a29 or Slc22a4

84. (9Z)-hexadecenoyl-l-carnitine:carnitine antiport (Cytosol to mitochondira)
   L-Carnitine [mitochondrion] + Palmitoleoyl-Carnitine [cytoplasm] ⇌ L-Carnitine [cytoplasm] + Palmitoleoyl-Carnitine [mitochondrion]

85. HMR 3520
   L-Carnitine [mitochondrion] + 4,8-Dimethylnonanoyl Carnitine [cytoplasm] ⇌ L-Carnitine [cytoplasm] + 4,8-Dimethylnonanoyl Carnitine [mitochondrion]

86. HMR 2652
   L-Carnitine [cytoplasm] + Heptadecenoylcarnitine(8) [mitochondrion] ⇌ L-Carnitine [mitochondrion] + Heptadecenoylcarnitine(8) [cytoplasm]
   Genes: Slc22a19 or Slc22a30 or Slc22a26 or Slc22a28 or Slc22a27 or Slc22a29 or Slc22a1 or Slc25a20 or Slc25a29 or Slc22a4

87. Carnitine O-Acetyltransferase
   CoA + Heneicosanoylcarnitine ⇌ L-Carnitine + Heneicosanoyl Coenzyme A  (mitochondrion)
   Genes: Crat or Cpt2

88. HMR 2649
   L-Carnitine [cytoplasm] + Heptadecenoylcarnitine(7) [mitochondrion] ⇌ L-Carnitine [mitochondrion] + Heptadecenoylcarnitine(7) [cytoplasm]
   Genes: Slc22a19 or Slc22a30 or Slc22a26 or Slc22a28 or Slc22a27 or Slc22a29 or Slc22a1 or Slc25a20 or Slc25a29 or Slc22a4

89. Carnitine O-Acetyltransferase
   L-Carnitine + 10Z-Heptadecenoyl Coenzyme A ⇌ CoA + Heptadecenoylcarnitine(7)  (mitochondrion)
   Genes: Crat or Cpt2

90. Facilitated Diffusion
   L-Carnitine [cytoplasm] + Malonyl-Carnitin [mitochondrion] ⇌ L-Carnitine [mitochondrion] + Malonyl-Carnitin [cytoplasm]

91. Carnitine O-Acetyltransferase
   L-Carnitine + 9Z-Heptadecenoyl Coenzyme A ⇌ CoA + Heptadecenoylcarnitine(8)  (mitochondrion)
   Genes: Crat or Cpt2

92. 4-methylpentanal transport (mitochondria)
   4-Methylpentanal [cytoplasm] ⇌ 4-Methylpentanal [mitochondrion]

93. Transport reaction
   L-Serine [cytoplasm] → L-Serine [mitochondrion]

94. Pyruvate mitochondrial transport via proton symport
   H+ [cytoplasm] + Pyruvate [cytoplasm] → H+ [mitochondrion] + Pyruvate [mitochondrion]
   Genes: Slc16a1

95. HMR 1744
   5Beta-Cholestan-3Alpha,7Alpha,12Alpha,24(S)-Tetrol [cytoplasm] → 5Beta-Cholestan-3Alpha,7Alpha,12Alpha,24(S)-Tetrol [mitochondrion]

96. Formate mitochondrial transport
   Formate [mitochondrion] ⇌ Formate [cytoplasm]

97. HMR 7757
   H+ [cytoplasm] + Succinyl Coenzyme A [cytoplasm] ⇌ H+ [mitochondrion] + Succinyl Coenzyme A [mitochondrion]
   Genes: Dbi

98. Acetaldehyde mitochondrial diffusion
   Acetaldehyde [mitochondrion] ⇌ Acetaldehyde [cytoplasm]

99. HMR 0962
   5(S)-Hydroperoxyeicosatetraenoic Acid [cytoplasm] ⇌ 5(S)-Hydroperoxyeicosatetraenoic Acid [mitochondrion]

100. Major Facilitator(MFS) TCDB:2.A.1.4.7
   Orthophosphate [mitochondrion] + Glycerol 3-Phosphate [cytoplasm] → Orthophosphate [cytoplasm] + Glycerol 3-Phosphate [mitochondrion]
   Genes: Slc37a1

101. Htmi
   H+ [inner mitochondrial membrane] → H+ [mitochondrion]
   Genes: Slc25a14 or Ucp3 or Ucp2 or Ucp1 or Slc25a27

102. 7Alpha-Hydroxycholest-4-En-3-One 12Alpha-Hydroxylase
   (25R)-3Alpha,7Alpha,12Alpha-Trihydroxy-5Beta-Cholestan-26-Oyl Coenzyme A [cytoplasm] ⇌ (25R)-3Alpha,7Alpha,12Alpha-Trihydroxy-5Beta-Cholestan-26-Oyl Coenzyme A [mitochondrion]
   Genes: Cyp8b1

103. 4-methyl-2-oxopentanoate mitochondrial transport  via proton symport
   H+ [cytoplasm] + 4-Methyl-2-Oxopentanoate [cytoplasm] → H+ [mitochondrion] + 4-Methyl-2-Oxopentanoate [mitochondrion]

104. Transport of Trans-Delta-2-Heptadecanoic Acid, Mitochondrial
   H+ [cytoplasm] + Trans-Delta-2-Heptadecanoic Acid [mitochondrion] → H+ [mitochondrion] + Trans-Delta-2-Heptadecanoic Acid [cytoplasm]
   Genes: Ucp1

105. Transport of Lipoamide, Mitochondrial
   H+ [mitochondrion] + Lipoamide [mitochondrion] ⇌ H+ [cytoplasm] + Lipoamide [cytoplasm]

106. HMR 1752
   TetraHCA [mitochondrion] → TetraHCA [cytoplasm]

107. HMR 6408
   H+ [cytoplasm] + Dihydrolipoamide [cytoplasm] ⇌ H+ [mitochondrion] + Dihydrolipoamide [mitochondrion]

108. D lactate transport  mitochondrial
   H+ [cytoplasm] + (R)-Lactate [cytoplasm] ⇌ H+ [mitochondrion] + (R)-Lactate [mitochondrion]
   Genes: Slc16a1

109. Deoyguanosine transport in mitochondria
   Deoxyguanosine [cytoplasm] ⇌ Deoxyguanosine [mitochondrion]

110. HMR 1284
   10,11-Dihydro-12-Epi-Leukotriene B4 [cytoplasm] ⇌ 10,11-Dihydro-12-Epi-Leukotriene B4 [mitochondrion]

111. Phenylacetaldehyde transport  mitochondrial
   Phenylacetaldehyde [cytoplasm] ⇌ Phenylacetaldehyde [mitochondrion]

112. HMR 0587
   Cardiolipin [cytoplasm] ⇌ Cardiolipin [mitochondrion]

113. 4 aminobutanoate mitochondrial transport via diffusion
   4-Aminobutanoate [cytoplasm] ⇌ 4-Aminobutanoate [mitochondrion]

114. Thymd transport
   Thymidine [cytoplasm] ⇌ Thymidine [mitochondrion]
   Genes: Slc29a1

115. Protoheme transport (mitochondria)
   Protoheme [mitochondrion] ⇌ Protoheme [cytoplasm]

116. Postulated transport reaction
   L-2-Aminoadipate [mitochondrion] + L-Allysine [cytoplasm] ⇌ L-Allysine [mitochondrion] + L-2-Aminoadipate [cytoplasm]

117. Indole 3 acetaldehyde mitochondrial transport via diffusion
   Indol-3-Ylacetaldehyde [cytoplasm] ⇌ Indol-3-Ylacetaldehyde [mitochondrion]

118. Indole 3 acetate mitochondrial transport via diffusion
   Indole-3-Acetate [cytoplasm] ⇌ Indole-3-Acetate [mitochondrion]

119. Acetoacetate mitochondrial transport via H+ symport
   H+ [cytoplasm] + Acetoacetate [cytoplasm] ⇌ H+ [mitochondrion] + Acetoacetate [mitochondrion]
   Genes: Slc16a1

120. HMR 1243
   20-COOH-10,11-Dihydro-Leukotriene B4 [cytoplasm] ⇌ 20-COOH-10,11-Dihydro-Leukotriene B4 [mitochondrion]

121. HMR 8776
   3-Hydroxypyruvate [cytoplasm] ⇌ 3-Hydroxypyruvate [mitochondrion]

122. 3-amino-isobutyrate transport, mitochondrial
   (S)-3-Aminoisobutyric Acid [mitochondrion] → (S)-3-Aminoisobutyric Acid [cytoplasm]
   Genes: Abat

123. Facilitated diffusion
   Pantetheine [mitochondrion] ⇌ Pantetheine [cytoplasm]

124. Glycolate transport, mitochondria
   Glycolate [cytoplasm] ⇌ Glycolate [mitochondrion]

125. Phosphatidylserine flippase
   H2O [cytoplasm] + ATP [cytoplasm] + Phosphatidylserine [cytoplasm] → H+ [cytoplasm] + ADP [cytoplasm] + Orthophosphate [cytoplasm] + Phosphatidylserine [mitochondrion]
   Genes: Atp8a1 or Atp10a

126. HMR 1753
   3,7,24THCA [mitochondrion] → 3,7,24THCA [cytoplasm]

127. HMR 1745
   5Beta-Cholestane-3Alpha,7Alpha,24-Triol [cytoplasm] → 5Beta-Cholestane-3Alpha,7Alpha,24-Triol [mitochondrion]

128. Transport of Phenylacetylglycine, Mitochondrial
   Phenylacetylglycine [mitochondrion] ⇌ Phenylacetylglycine [cytoplasm]

129. Iron  II  uptake  mitochondrial
   Iron (Fe2+) [cytoplasm] → Iron (Fe2+) [mitochondrion]
   Genes: Slc25a37 or Slc25a28

130. Transport of ubiquinone into mitochondria
   Ubiquinone-10 [cytoplasm] ⇌ Ubiquinone-10 [mitochondrion]

131. DTTP transport via ADP antiport
   ADP [mitochondrion] + Deoxythymidine-5'-Triphosphate [cytoplasm] → ADP [cytoplasm] + Deoxythymidine-5'-Triphosphate [mitochondrion]
   Genes: Slc25a19

132. Transport of dATP into mitochondria
   Deoxyadenosine Triphosphate [cytoplasm] → Deoxyadenosine Triphosphate [mitochondrion]

133. Beta-alanine transport, mitochondria
   Beta-Alanine [cytoplasm] ⇌ Beta-Alanine [mitochondrion]

134. Glycerol 3 phosphate shuttle
   Glycerol 3-Phosphate [cytoplasm] → Glycerol 3-Phosphate [mitochondrion]

135. Transport of 2-Methyl-3-Oxopropanoate, Mitochondrial
   2-Methyl-3-Oxopropanoate [cytoplasm] → 2-Methyl-3-Oxopropanoate [mitochondrion]

136. Mitochondrial Carrier (MC) TCDB:2.A.29.2.2
   Sulfite [mitochondrion] + Malonate [cytoplasm] ⇌ Sulfite [cytoplasm] + Malonate [mitochondrion]
   Genes: Slc25a10

137. Mitochondrial Carrier (MC) TCDB:2.A.29.2.2
   Malonate [cytoplasm] + Sulfate [mitochondrion] ⇌ Sulfate [cytoplasm] + Malonate [mitochondrion]
   Genes: Slc25a10

138. Mitochondrial Carrier (MC) TCDB:2.A.29.2.2
   Orthophosphate [mitochondrion] + Malonate [cytoplasm] ⇌ Orthophosphate [cytoplasm] + Malonate [mitochondrion]
   Genes: Slc25a10

139. Mitochondrial Carrier (MC) TCDB:2.A.29.2.2
   Succinate [cytoplasm] + Sulfate [mitochondrion] ⇌ Sulfate [cytoplasm] + Succinate [mitochondrion]
   Genes: Slc25a10

140. Fumarate:sulfate antiport, mitochondrial
   Fumarate [cytoplasm] + Sulfate [mitochondrion] ⇌ Sulfate [cytoplasm] + Fumarate [mitochondrion]
   Genes: Slc25a10

141. Mitochondrial Carrier (MC) TCDB:2.A.29.2.2
   (S)-Malate [mitochondrion] + Fumarate [cytoplasm] ⇌ (S)-Malate [cytoplasm] + Fumarate [mitochondrion]
   Genes: Slc25a10

142. Fumarate:sulfite antiport, mitochondrial
   Fumarate [cytoplasm] + Sulfite [mitochondrion] ⇌ Fumarate [mitochondrion] + Sulfite [cytoplasm]
   Genes: Slc25a10

143. Fumarate:thiosulfate antiport, mitochondrial
   Thiosulfate [mitochondrion] + Fumarate [cytoplasm] ⇌ Thiosulfate [cytoplasm] + Fumarate [mitochondrion]
   Genes: Slc25a10

144. Fumarate transport, mitochondrial
   Orthophosphate [mitochondrion] + Fumarate [cytoplasm] ⇌ Orthophosphate [cytoplasm] + Fumarate [mitochondrion]
   Genes: Slc25a10

145. Succinate fumarate transport  mitochondrial
   Succinate [cytoplasm] + Fumarate [mitochondrion] ⇌ Succinate [mitochondrion] + Fumarate [cytoplasm]
   Genes: Slc25a10

146. Mitochondrial Carrier (MC) TCDB:2.A.29.2.2
   Succinate [cytoplasm] + Sulfite [mitochondrion] ⇌ Succinate [mitochondrion] + Sulfite [cytoplasm]
   Genes: Slc25a10

147. Malate:sulfite antiport, mitochondrial
   (S)-Malate [cytoplasm] + Sulfite [mitochondrion] ⇌ (S)-Malate [mitochondrion] + Sulfite [cytoplasm]
   Genes: Slc25a10

148. Malate:thiosulfate antiport, mitochondrial
   (S)-Malate [cytoplasm] + Thiosulfate [mitochondrion] ⇌ (S)-Malate [mitochondrion] + Thiosulfate [cytoplasm]
   Genes: Slc25a10

149. Dicarboxylate/tricarboxylate carrier (mal:akg), mitochondrial
   2-Oxoglutarate [mitochondrion] + (S)-Malate [cytoplasm] ⇌ 2-Oxoglutarate [cytoplasm] + (S)-Malate [mitochondrion]
   Genes: Slc25a11 or Slc25a10

150. Mitochondrial Carrier (MC) TCDB:2.A.29.2.1
   2-Oxoglutarate [mitochondrion] + Reduced Glutathione [cytoplasm] ⇌ 2-Oxoglutarate [cytoplasm] + Reduced Glutathione [mitochondrion]
   Genes: Slc25a11

151. Mitochondrial Carrier (MC) TCDB:2.A.29.7.2
   2-Oxoglutarate [cytoplasm] + Cis-Aconitate [mitochondrion] ⇌ 2-Oxoglutarate [mitochondrion] + Cis-Aconitate [cytoplasm]
   Genes: Slc25a1

152. Mitochondrial Carrier (MC) TCDB:2.A.29.7.2
   Oxalate [cytoplasm] + Cis-Aconitate [mitochondrion] ⇌ Cis-Aconitate [cytoplasm] + Oxalate [mitochondrion]
   Genes: Slc25a1

153. Mitochondrial Carrier (MC) TCDB:2.A.29.7.2
   H+ [cytoplasm] + (S)-Malate [mitochondrion] + Cis-Aconitate [cytoplasm] → H+ [mitochondrion] + (S)-Malate [cytoplasm] + Cis-Aconitate [mitochondrion]
   Genes: Slc25a1

154. Mitochondrial Carrier (MC) TCDB:2.A.29.7.2
   Citrate [mitochondrion] + Cis-Aconitate [cytoplasm] ⇌ Citrate [cytoplasm] + Cis-Aconitate [mitochondrion]
   Genes: Slc25a1

155. Mitochondrial Carrier (MC) TCDB:2.A.29.7.2
   Succinate [cytoplasm] + Cis-Aconitate [mitochondrion] ⇌ Succinate [mitochondrion] + Cis-Aconitate [cytoplasm]
   Genes: Slc25a1

156. Mitochondrial Carrier (MC) TCDB:2.A.29.7.2
   H+ [cytoplasm] + 2-Oxoglutarate [mitochondrion] + Cis-Aconitate [cytoplasm] → H+ [mitochondrion] + 2-Oxoglutarate [cytoplasm] + Cis-Aconitate [mitochondrion]
   Genes: Slc25a1

157. Mitochondrial Carrier (MC) TCDB:2.A.29.7.2
   Cis-Aconitate [mitochondrion] + Phosphoenolpyruvate [cytoplasm] → Cis-Aconitate [cytoplasm] + Phosphoenolpyruvate [mitochondrion]
   Genes: Slc25a1

158. Mitochondrial Carrier (MC) TCDB:2.A.29.7.2
   H+ [cytoplasm] + Cis-Aconitate [cytoplasm] + Oxalate [mitochondrion] → H+ [mitochondrion] + Oxalate [cytoplasm] + Cis-Aconitate [mitochondrion]
   Genes: Slc25a1

159. Mitochondrial Carrier (MC) TCDB:2.A.29.7.2
   (S)-Malate [cytoplasm] + Cis-Aconitate [mitochondrion] ⇌ (S)-Malate [mitochondrion] + Cis-Aconitate [cytoplasm]
   Genes: Slc25a1

160. Mitochondrial Carrier (MC) TCDB:2.A.29.7.2
   H+ [cytoplasm] + Succinate [mitochondrion] + Cis-Aconitate [cytoplasm] → H+ [mitochondrion] + Succinate [cytoplasm] + Cis-Aconitate [mitochondrion]
   Genes: Slc25a1

161. Mitochondrial Carrier (MC) TCDB:2.A.29.7.2
   Isocitric Acid [mitochondrion] + Cis-Aconitate [cytoplasm] ⇌ Isocitric Acid [cytoplasm] + Cis-Aconitate [mitochondrion]
   Genes: Slc25a1

162. Mitochondrial Carrier (MC) TCDB:2.A.29.7.2
   H+ [cytoplasm] + 2-Oxoglutarate [mitochondrion] + Isocitric Acid [cytoplasm] → H+ [mitochondrion] + 2-Oxoglutarate [cytoplasm] + Isocitric Acid [mitochondrion]
   Genes: Slc25a1

163. Dicarboxylate/tricarboxylate carrier (akg:cit), mitochondrial
   2-Oxoglutarate [cytoplasm] + Citrate [mitochondrion] ⇌ 2-Oxoglutarate [mitochondrion] + Citrate [cytoplasm]
   Genes: Slc25a1

164. Mitochondrial Carrier (MC) TCDB:2.A.29.7.2
   H+ [cytoplasm] + 2-Oxoglutarate [mitochondrion] + Citrate [cytoplasm] → H+ [mitochondrion] + 2-Oxoglutarate [cytoplasm] + Citrate [mitochondrion]
   Genes: Slc25a1

165. Mitochondrial Carrier (MC) TCDB:2.A.29.2.7
   Orthophosphate [mitochondrion] + 2-Oxoglutarate [cytoplasm] → Orthophosphate [cytoplasm] + 2-Oxoglutarate [mitochondrion]
   Genes: Slc25a10

166. Mitochondrial Carrier (MC) TCDB:2.A.29.2.2
   2-Oxoglutarate [cytoplasm] + Succinate [mitochondrion] ⇌ 2-Oxoglutarate [mitochondrion] + Succinate [cytoplasm]
   Genes: Slc25a10

167. Mitochondrial Carrier (MC) TCDB:2.A.29.7.2
   Succinate [cytoplasm] + Isocitric Acid [mitochondrion] ⇌ Isocitric Acid [cytoplasm] + Succinate [mitochondrion]
   Genes: Slc25a1

168. Mitochondrial Carrier (MC) TCDB:2.A.29.7.2
   Isocitric Acid [mitochondrion] + Oxalate [cytoplasm] ⇌ Isocitric Acid [cytoplasm] + Oxalate [mitochondrion]
   Genes: Slc25a1

169. Mitochondrial Carrier (MC) TCDB:2.A.29.7.2
   H+ [cytoplasm] + Isocitric Acid [cytoplasm] + Oxalate [mitochondrion] → H+ [mitochondrion] + Isocitric Acid [mitochondrion] + Oxalate [cytoplasm]
   Genes: Slc25a1

170. Mitochondrial Carrier (MC) TCDB:2.A.29.7.2
   Isocitric Acid [mitochondrion] + Phosphoenolpyruvate [cytoplasm] → Isocitric Acid [cytoplasm] + Phosphoenolpyruvate [mitochondrion]
   Genes: Slc25a1

171. Mitochondrial Carrier (MC) TCDB:2.A.29.7.2
   H+ [cytoplasm] + Isocitric Acid [cytoplasm] + (S)-Malate [mitochondrion] → H+ [mitochondrion] + Isocitric Acid [mitochondrion] + (S)-Malate [cytoplasm]
   Genes: Slc25a1

172. Citrate transport  mitochondrial
   Citrate [cytoplasm] + Isocitric Acid [mitochondrion] ⇌ Isocitric Acid [cytoplasm] + Citrate [mitochondrion]
   Genes: Slc25a1